1263757.3 (emmamglass/Bacterial_Pathogens_GENRE_Database): Aminoacyl-tRNA biosynthesis
Organism: Mycoplasmoides pneumoniae 54524
21 reactions and 24 genes.
The model file names no subsystems; reactions are grouped by the subsystem or pathway that their identifiers have in BiGG, VMH, KEGG or MetaCyc, so a group may be only a fragment of its pathway.
Gene identifiers with a prefix, such as mpn:MPN480, appear to be sequence matches in KEGG and can belong to other species.

reaction | equation | compartment | EC | gene rule | PMID
L-Valine:tRNAVal ligase (AMP-forming) | L-Valine + tRNA(Val) + ATP <-> AMP + H+ + L-Valyl-tRNA(Val) + PPi | cytosol | 6.1.1.9 | mpn:MPN480 | -
Arginyl-tRNA synthetase | L-Arginine + tRNA(Arg) + ATP <-> L-Arginyl-tRNA + PPi + AMP + H+ | cytosol | 6.1.1.19 | mpn:MPN556 | -
L-Serine:tRNA(Ser) ligase (AMP-forming) | tRNA(Ser) + ATP + L-Serine <-> L-Seryl-tRNA(Ser) + PPi + AMP + 2 H+ | cytosol | 6.1.1.11 | mpn:MPN005 | -
L-Tyrosine:tRNA(Tyr) ligase (AMP-forming) | L-Tyrosine + tRNA(Tyr) + ATP <-> L-Tyrosyl-tRNA(Tyr) + PPi + AMP + H+ | cytosol | 6.1.1.1 | mbc:MYB_02065 or mpn:MPN669 | -
L-Proline:tRNA(Pro) ligase (AMP-forming) | tRNA(Pro) + ATP + L-Proline <-> L-Prolyl-tRNA(Pro) + PPi + AMP + 2 H+ | cytosol | 6.1.1.15 | mpn:MPN402 | -
L-Phenylalanine:tRNA(Ala) ligase (AMP-forming) | L-Phenylalanine + tRNA(Phe) + ATP <-> L-Phenylalanyl-tRNA(Phe) + PPi + AMP + H+ | cytosol | 6.1.1.20 | lib:E4T55_09620 or mpn:MPN105 or mpn:MPN106 | -
L-Leucine:tRNA(Leu) ligase (AMP-forming) | L-Leucine + tRNA(Leu) + ATP <-> L-Leucyl-tRNA + PPi + AMP + H+ | cytosol | 6.1.1.4 | mpb:C985_0387 | -
L-Methionine:tRNAMet ligase (AMP-forming) | L-Methionine + tRNA(Met) + ATP <-> L-Methionyl-tRNA + PPi + AMP + H+ | cytosol | 6.1.1.10 | mpn:MPN023 | -
Glycine:tRNA(Gly) ligase (AMP-forming) | tRNA(Gly) + ATP + Glycine <-> Glycyl-tRNA(Gly) + PPi + AMP + H+ | cytosol | 6.1.1.14 | mpn:MPN354 | -
Isoleucyl-tRNA synthetase | L-Isoleucine + tRNA(Ile) + ATP <-> L-Isoleucyl-tRNA(Ile) + PPi + AMP + H+ | cytosol | 6.1.1.5 | mpm:MPNA5200 | -
Histidyl-tRNA synthetase | L-Histidine + tRNA(His) + ATP <-> L-Histidyl-tRNA(His) + PPi + AMP + H+ | cytosol | 6.1.1.21 | mpn:MPN045 | -
L-Lysine:tRNALys ligase (AMP-forming) | L-Lysine + tRNA(Lys) + ATP <-> L-Lysyl-tRNA + PPi + AMP | cytosol | 6.1.1.6 | mpn:MPN277 | -
L-Cysteine:tRNA(Cys) ligase (AMP-forming) | tRNA(Cys) + ATP + L-Cysteine <-> L-Cysteinyl-tRNA(Cys) + PPi + AMP + H+ | cytosol | 6.1.1.16 | mpn:MPN356 | -
L-Threonine:tRNA(Thr) ligase (AMP-forming) | L-Threonine + tRNA(Thr) + ATP <-> L-Threonyl-tRNA(Thr) + PPi + AMP + 2 H+ | cytosol | 6.1.1.3 | mpn:MPN553 | -
L-Tryptophan -tRNA(Trp) ligase (AMP-forming) | L-Tryptophan + tRNA(Trp) + ATP <-> L-Tryptophanyl-tRNA(Trp) + PPi + AMP + H+ | cytosol | 6.1.1.2 | mpn:MPN265 | -
Aspartyl-tRNA synthetase | tRNA(Asp) + ATP + L-Aspartate <-> L-Aspartyl-tRNA(Asp) + PPi + AMP + H+ | cytosol | 6.1.1.12, 6.1.1.23 | mpn:MPN046 | -
Asparaginyl-Trna Synthetase, Miotchondrial | L-Asparagine + tRNA(Asn) + ATP <-> PPi + AMP + H+ + Asn-tRNA(Asn) | cytosol | 6.1.1.22 | mpn:MPN252 | -
Asp-tRNA(Asn):L-glutamine amido-ligase (ADP-forming) | Asn-tRNA(Asn) + ADP + Phosphate + L-Glutamate + 2 H+ <-> Asp-tRNA(Asn) + H2O + ATP + L-Glutamine | cytosol | 6.3.5.6 | mpn:MPN238 or dsa:Desal_1564 or mpn:MPN237 | -
Glu-Trna(Gln):L-Glutamine Amido-Ligase(Adp-Forming) | L-Glutamine + Glu-tRNA(Gln) + H2O + ATP <-> Gln-tRNA(Gln) + ADP + Phosphate + L-Glutamate + H+ | cytosol | 6.3.5.7 | mpn:MPN238 or dsa:Desal_1564 or mpn:MPN237 | -
L-Glutamate:tRNA(Gln) ligase (AMP-forming) | tRNA(Gln) + ATP + L-Glutamate <-> Glu-tRNA(Gln) + PPi + AMP | cytosol | 6.1.1.24 | - | -
Alanine---Trna Ligase | tRNA(Ala) + ATP + L-Alanine <-> L-Alanyl-tRNA + PPi + AMP + H+ | cytosol | 6.1.1.7 | mpn:MPN418 | -

Genes: mpn:MPN480, mpn:MPN556, mpn:MPN005, mbc:MYB_02065, mpn:MPN669, mpn:MPN402, lib:E4T55_09620, mpn:MPN105, mpn:MPN106, mpb:C985_0387, mpn:MPN023, mpn:MPN354, mpm:MPNA5200, mpn:MPN045, mpn:MPN277, mpn:MPN356, mpn:MPN553, mpn:MPN265, mpn:MPN238, dsa:Desal_1564, mpn:MPN237, mpn:MPN046, mpn:MPN252, mpn:MPN418